908937.9 (emmamglass/PATHGENN): Citrate cycle (TCA cycle)
Organism: Prevotella dentalis DSM 3688
9 reactions and 11 genes.
The model file names no subsystems; reactions are grouped by the subsystem or pathway that their identifiers have in BiGG, VMH, KEGG or MetaCyc, so a group may be only a fragment of its pathway.
Identifiers like pdt:Prede_1608 are KEGG genes, often of other species, which seem to stand in for this genome's matching genes.

reaction | equation | compartment | EC | gene rule | PMID
rxn28116_c: Pyruvic Carboxylase | ATP + Pyruvate + H2CO3 => ADP + Phosphate + Oxaloacetate + H+ | cytosol | 6.4.1.1 | pdt:Prede_1608 | -
rxn34204_c: Citrate Synthase | H2O + Acetyl-CoA + Oxaloacetate => Citrate + CoA + H+ | cytosol | 2.3.3.1, 2.3.3.16, 2.3.3.3 | pdt:Prede_2250 | -
rxn33231_c: Aconitate Hydratase | Citrate <=> H2O + cis-Aconitate | cytosol | 4.2.1.3, 4.2.1.4 | pdt:Prede_2249 | -
rxn34304_c: Aconitate Hydratase, Cytoplasmic, Putative / Citrate Hydro-Lyase/Aconitase, Putative | cis-Aconitate + H2O <=> Isocitrate | cytosol | 4.2.1.3 | pdt:Prede_2249 | -
rxn32171_c: Isocitrate:Nadp+ Oxidoreductase | NADP + Isocitrate <=> NADPH + H+ + Oxalosuccinate | cytosol | 1.1.1.42 | pdt:Prede_1103 | -
rxn25051_c: IDH (ambiguous) | Oxalosuccinate + H+ => CO2 + 2-Oxoglutarate | cytosol | 1.1.1.42, 4.1.1.- | pdt:Prede_1103 | -
rxn34245_c: Malate Dehydrogenase (Nad) | NAD + L-Malate <=> NADH + Oxaloacetate + H+ | cytosol | 1.1.1.299, 1.1.1.37 | pdt:Prede_0197 | -
rxn33856_c: Fumarate Hydratase | L-Malate <=> H2O + Fumarate | cytosol | 4.2.1.2 | pdt:Prede_1530 | -
rxn30643_c: Complex_II | Succinate + Q <=> QH2 + Fumarate | cytosol | 1.3.5.1 | pdt:Prede_1463 or pdt:Prede_1464 or tped:TPE_2237 or pdt:Prede_1465 or caba:SBC2_75270 | -